iCre1355_mixo (FarukEfe/McMasterU-iGEM-2025-Modelling): Glycine, serine and threonine metabolism
Organism: Chlamydomonas reinhardtii
39 reactions and 51 genes.

reaction | equation | compartment | EC | gene rule | PMID
alanine---glyoxylate aminotransferase, glyoxysome | L-Alanine + Glyoxylate => Pyruvate + Glycine | glyoxysome | - | Cre03.g182800.t1.1 or Cre16.g650650.t1.1 or Cre06.g294650.t1.2 | -
Acetyl-CoA:glycine C-acetyltransferase | Acetyl-CoA + Glycine <=> CoA + L-2-Amino-3-oxobutanoic acid + H+ | glyoxysome | 2.3.1.29, 2.3.1.37 | Cre03.g146507.t1.1 | -
L-2-amino-3-oxobutanoate decarboxylation (spontaneous) | L-2-Amino-3-oxobutanoic acid + H+ => Aminoacetone + CO2 | glyoxysome | 1.1.1.381 | - | -
amine oxidase, glyoxysomal | Aminoacetone + H2O + O2 + H+ => Methylglyoxal + Ammonium + Hydrogen peroxide | glyoxysome | 1.4.3.21, 1.4.3.4, 1.4.3.6 | Cre09.g389250.t1.2 | -
D-Glycerate:NADP+ 2-oxidoreductase | (R)-Glycerate + NADP+ <=> Hydroxypyruvate + NADPH + H+ | cytosol | - | Cre16.g689700.t1.1 or Cre02.g087300.t1.1 | -
serine---pyruvate transaminase | L-Serine + Pyruvate <=> Hydroxypyruvate + L-Alanine | cytosol | - | Cre01.g005150.t1.1 | -
(S)-2-hydroxyglutarate:NAD+ 2-oxidoreductase | (S)-2-Hydroxyglutarate + NAD+ <=> 2-Oxoglutarate + NADH + H+ | chloroplast | - | Cre07.g344600.t1.2 or Cre07.g344550.t1.2 or Cre07.g344400.t1.2 | -
aspartate aminotransferase, chloroplast | 2-Oxoglutarate + L-Aspartate <=> L-Glutamate + Oxaloacetate | chloroplast | 2.6.1.1 | Cre02.g097900.t1.2 or Cre09.g387726.t1.1 or Cre02.g147302.t1.1 | -
phosphoserine aminotransferase | 3-Phosphohydroxypyruvate + L-Glutamate => O-Phospho-L-serine + 2-Oxoglutarate | chloroplast | 2.6.1.52 | Cre07.g331550.t1.2 | -
phosphoserine phosphatase | O-Phospho-L-serine + H2O => L-Serine + Phosphate | chloroplast | 3.1.3.3 | Cre04.g217959.t1.1 or Cre04.g217959.t2.1 | -
threonine ammonia-lyase (serine) | L-Serine <=> Pyruvate + Ammonium | chloroplast | 4.3.1.15, 4.3.1.17, 4.3.1.19 | Cre02.g073200.t1.2 | -
dihydrolipoyl dehydrogenase | Dihydrolipolprotein + NAD+ => Lipoylprotein + NADH + H+ | mitochondria | - | Cre18.g749847.t1.1 or Cre18.g749847.t2.1 | -
glycine dehydrogenase (decarboxylating) | Glycine + Lipoylprotein => S-Aminomethyldihydrolipoylprotein + CO2 | mitochondria | 1.4.4.2 | Cre12.g534800.t1.1 and Cre06.g253350.t1.2 | -
Glycolate dehydrogenase | Glycolate + Oxidized ferredoxin => Glyoxylate + Reduced ferredoxin | mitochondria | - | Cre12.g559950.t1.2 and Cre06.g288700.t1.2 | -
alanine---glyoxylate aminotransferase | L-Alanine + Glyoxylate => Pyruvate + Glycine | mitochondria | - | Cre03.g182800.t1.1 or Cre16.g650650.t1.1 or Cre06.g294650.t1.2 | -
glycine hydroxymethyltransferase | 5,10-Methylenetetrahydrofolate + Glycine + H2O <=> 5,6,7,8-Tetrahydrofolate + L-Serine | mitochondria | - | Cre09.g411900.t1.1 or Cre06.g293950.t1.2 or Cre16.g664550.t1.2 | -
serine--glyoxylate aminotransferase | L-Serine + Glyoxylate <=> Hydroxypyruvate + Glycine | mitochondria | 2.6.1.45 | Cre01.g005150.t1.1 | -
glycine---tRNA ligase, mitochondria | ATP + Glycine + tRNA(Gly) => AMP + Diphosphate + Glycyl-tRNA(Gly) + H+ | mitochondria | 6.1.1.14 | Cre05.g233800.t1.2 | -
glycerate dehydrogenase, mitochondrial | Hydroxypyruvate + NADH + H+ => (R)-Glycerate + NAD+ | mitochondria | 4.2.1.30 | Cre06.g295450.t1.2 | -
glycine transaminase | Glyoxylate + L-Glutamate => Glycine + 2-Oxoglutarate | mitochondria | 2.6.1.4, 2.6.1.44 | Cre01.g005150.t1.1 or Cre10.g451950.t1.2 or Cre06.g284700.t1.2 | -
ATP:(R)-glycerate 3-phosphotransferase | ATP + (R)-Glycerate => ADP + 3-Phospho-D-glycerate + H+ | chloroplast | 2.7.1.31 | Cre12.g542300.t1.2 | -
phosphoglycerate dehydrogenase | 3-Phospho-D-glycerate + NAD+ => 3-Phosphohydroxypyruvate + NADH + H+ | chloroplast | 1.1.1.95 | Cre07.g344600.t1.2 or Cre07.g344550.t1.2 or Cre07.g344400.t1.2 | -
Phosphoglycolate phosphatase, chloroplast | 2-Phosphoglycolate + H2O => Glycolate + Phosphate | chloroplast | 3.1.3.18 | Cre03.g168700.t1.2 | -
threonine---tRNA ligase, mitochondria | ATP + L-Threonine + tRNA(Thr) => AMP + Diphosphate + L-Threonyl-tRNA(Thr) + H+ | mitochondria | - | Cre06.g273300.t1.2 | -
aspartate kinase | ATP + L-Aspartate => ADP + 4-Phospho-L-aspartate | chloroplast | 2.7.2.4 | Cre10.g458500.t1.2 or Cre18.g749447.t1.1 or Cre18.g749447.t2.1 | -
aspartate-semialdehyde dehydrogenase | 4-Phospho-L-aspartate + NADPH + H+ => L-Aspartate 4-semialdehyde + Phosphate + NADP+ | chloroplast | 1.2.1.11 | Cre09.g389689.t1.1 | -
homoserine dehydrogenase | L-Aspartate 4-semialdehyde + NADPH + H+ => L-Homoserine + NADP+ | chloroplast | 1.1.1.3 | Cre02.g109550.t1.2 or Cre18.g749447.t1.1 or Cre18.g749447.t2.1 | -
homoserine kinase | ATP + L-Homoserine => ADP + O-Phospho-L-homoserine + H+ | chloroplast | 2.7.1.39 | Cre02.g082200.t1.1 | -
threonine synthase | O-Phospho-L-homoserine + H2O => L-Threonine + Phosphate | chloroplast | 4.2.3.1 | Cre10.g451900.t1.1 | -
threonine aldolase | L-Threonine <=> Glycine + Acetaldehyde | chloroplast | 4.1.2.48, 4.1.2.5 | Cre10.g423550.t1.1 | -
dihydrolipoamide dehydrogenase (E3), chloroplast | Dihydrolipoamide + NAD+ <=> H+ + Lipoamide + NADH | chloroplast | 1.8.1, 1.8.1.4 | Cre01.g016500.t1.1 | -
Serine racemase | L-Serine <=> D-Serine | cytosol | 5.1.1.10, 5.1.1.18 | Cre06.g278101.t1.1 | -
threonine ammonia-lyase (D-serine) | D-Serine <=> Pyruvate + Ammonium | cytosol | - | Cre06.g278101.t1.1 | -
glycine---tRNA ligase | ATP + Glycine + tRNA(Gly) => AMP + Diphosphate + Glycyl-tRNA(Gly) + H+ | cytosol | - | Cre10.g433000.t1.1 or Cre05.g233800.t1.2 | -
glycine-tRNA aminoacylhydrolase | Glycyl-tRNA(Gly) + H2O => Glycine + tRNA(Gly) | cytosol | - | Cre17.g747297.t1.1 or Cre02.g076600.t1.2 | -
serine---tRNA ligase | ATP + L-Serine + tRNA(Ser) => AMP + Diphosphate + L-Seryl-tRNA(Ser) + H+ | cytosol | - | Cre02.g082877.t1.1 or Cre03.g189400.t1.2 or Cre02.g082825.t1.1 | -
serine-tRNA aminoacylhydrolase | L-Seryl-tRNA(Ser) + H2O => L-Serine + tRNA(Ser) | cytosol | - | Cre17.g747297.t1.1 or Cre02.g076600.t1.2 | -
threonine---tRNA ligase | ATP + L-Threonine + tRNA(Thr) => AMP + Diphosphate + L-Threonyl-tRNA(Thr) + H+ | cytosol | - | Cre10.g421600.t1.2 or Cre06.g273300.t1.2 | -
threonine-tRNA aminoacylhydrolase | L-Threonyl-tRNA(Thr) + H2O => L-Threonine + tRNA(Thr) | cytosol | - | Cre17.g747297.t1.1 or Cre02.g076600.t1.2 | -